One subsystem of KBase model GCF_000815185.1, a genome-scale metabolic model of Xanthomonas sacchari: 5 reactions and 7 genes.
The model file names no subsystems; reactions are grouped by the subsystem or pathway that their identifiers have in BiGG, VMH, KEGG or MetaCyc, so a group may be only a fragment of its pathway.

1. ATP:D-tagatose-6-phosphate 1-phosphotransferase, EC 2.7.1.11, 2.7.1.144, 2.7.1.56
   ATP + D-Tagatose 6-phosphate ⇌ ADP + H+ + D-Tagatose 1,6-biphosphate  (cytosol)
   Genes: SB85_RS20045 or SB85_RS17350

2. D-Galactonate hydro-lyase, EC 4.2.1.6
   D-Galactonate → H2O + 2-Dehydro-3-deoxy-D-galactonate  (cytosol)
   Genes: SB85_RS01000

3. ATP:2-dehydro-3-deoxy-galactonokinase, EC 2.7.1.178, 2.7.1.58
   ATP + 2-Dehydro-3-deoxy-D-galactonate ⇌ ADP + H+ + 2-Dehydro-3-deoxy-D-galactonate 6-phosphate  (cytosol)
   Genes: SB85_RS00990

4. 2-dehydro-3-deoxy-D-galactonate-6-phosphate D-glyceraldehyde-3-phosphate-lyase (pyruvate-forming), EC 4.1.2.21, 4.1.2.55
   2-Dehydro-3-deoxy-D-galactonate 6-phosphate ⇌ Pyruvate + Glyceraldehyde3-phosphate  (cytosol)
   Genes: SB85_RS01005

5. UDPglucose 4-epimerase, EC 5.1.3.2
   UDP-glucose ⇌ UDP-galactose  (cytosol)
   Genes: SB85_RS03400 and SB85_RS20325

Subsystem: Galactose metabolism